Thermoanaerobacter sp. X514 SEED model (ModelSEED/ProjectNotebooks): Branched-Chain Amino Acid Biosynthesis
Organism: Thermoanaerobacter sp. X514
15 reactions and 9 genes.

- H2O + NAD + L-Valine ⇌ NADH + NH3 + H+ + 3-Methyl-2-oxobutanoate in the cytosol. L-Valine:NAD+ oxidoreductase(deaminating) (EC 1.4.1.9), encoded by peg.915.
- H2O + Acetyl-CoA + 3-Methyl-2-oxobutanoate → CoA + H+ + 2-Isopropylmalate in the cytosol. 3-Carboxy-3-hydroxy-4-methylpentanoate 3-methyl-2-oxobutanoate-lyase (EC 2.3.3.13), encoded by peg.14.
- 2-Isopropylmalate ⇌ H2O + 2-Isopropylmaleate in the cytosol. 2-Isopropylmalate hydro-lyase (EC 4.2.1.33), encoded by peg.15 and peg.16.
- 3-Isopropylmalate ⇌ H2O + 2-Isopropylmaleate in the cytosol. 3-Isopropylmalate hydro-lyase (EC 4.2.1.33), encoded by peg.15 and peg.16.
- NAD + 3-Isopropylmalate ⇌ NADH + H+ + 2-isopropyl-3-oxosuccinate in the cytosol. 3-Isopropylmalate:NAD+ oxidoreductase (EC 1.1.1.85), encoded by peg.17.
- H2O + NAD + L-Isoleucine ⇌ NADH + NH3 + H+ + 3MOP in the cytosol. L-Isoleucine:NAD+ oxidoreductase(deaminating) (EC 1.4.1.9), encoded by peg.915.
- NADP + 2,3-Dihydroxy-3-methylvalerate ⇌ NADPH + H+ + (R)-3-Hydroxy-3-methyl-2-oxopentanoate in the cytosol. (R)-2,3-Dihydroxy-3-methylpentanoate:NADP+ oxidoreductase (EC 1.1.1.86), encoded by peg.13.
- 2-Aceto-2-hydroxybutanoate ⇌ (R)-3-Hydroxy-3-methyl-2-oxopentanoate in the cytosol. (S)-2-Aceto-2-hydroxybutanoate:NADP+ oxidoreductase (isomerizing) (EC 1.1.1.86), encoded by peg.13.
- ALCTT ⇌ 2-Oxo-3-hydroxyisovalerate in the cytosol. 2-Acetolactate methylmutase (EC 5.4.99.3), encoded by peg.13.
- NADP + 2,3-Dihydroxy-isovalerate ⇌ NADPH + H+ + 2-Oxo-3-hydroxyisovalerate in the cytosol. (R)-2,3-Dihydroxy-3-methylbutanoate:NADP+ oxidoreductase (EC 1.1.1.86), encoded by peg.13.
- 2,3-Dihydroxy-isovalerate → H2O + 3-Methyl-2-oxobutanoate in the cytosol. 2,3-Dihydroxy-3-methylbutanoate hydro-lyase (EC 4.2.1.9), encoded by peg.18.
- 2,3-Dihydroxy-3-methylvalerate → H2O + 3MOP in the cytosol. (R)-2,3-Dihydroxy-3-methylpentanoate hydro-lyase (EC 4.2.1.9), encoded by peg.18.
- Pyruvate + TPP + H+ → CO2 + 2-Hydroxyethyl-ThPP in the cytosol. pyruvate:thiamin diphosphate acetaldehydetransferase (EC 1.2.4.1), encoded by peg.12 and peg.19.
- TPP + ALCTT ⇌ Pyruvate + 2-Hydroxyethyl-ThPP in the cytosol. 2-Acetolactate pyruvate-lyase (carboxylating) (EC 2.2.1.6), encoded by peg.12 and peg.19.
- 2-Oxobutyrate + 2-Hydroxyethyl-ThPP ⇌ TPP + 2-Aceto-2-hydroxybutanoate in the cytosol. (S)-2-Aceto-2-hydroxybutanoate pyruvate-lyase (carboxylating) (EC 2.2.1.6), encoded by peg.12 and peg.19.